One subsystem of iFX1172 (FengxuSysbio/eciFX1172), a genome-scale metabolic model of an organism or community that the file does not name: 4 reactions and 3 genes.
The model file names no subsystems; reactions are grouped by the subsystem or pathway that their identifiers have in BiGG, VMH, KEGG or MetaCyc, so a group may be only a fragment of its pathway.

reaction | equation | compartment | EC | gene rule | PMID
cys-1L-myo-inositol 2-deoxy-D-glucopyranoside synthase | ATP + L-Cysteine + 1-O-(2-Amino-2-deoxy-alpha-D-glucopyranosyl)-1D-myo-inositol => AMP + 1-O-[2-(L-Cysteinamido)-2-deoxy-alpha-D-glucopyranosyl]-1D-myo-inositol + 2 H+ + Diphosphate | cytoplasm | 6.3.1.13 | GA0070618_6116 | -
mycothiol reductase (nadp dependent) | H+ + Mycothione + NADPH => 2 mycothiol (reduced) + NADP+ | cytoplasm | - | - | -
Peroxidase (multiple substrates) | Hydrogen peroxide + Methanol => Formaldehyde + 2 H2O | cytoplasm | 1.11.1.21 | GA0070618_4663 | -
aldehyde dehydrogenase (formaldehyde, NAD) | Formaldehyde + H2O + NAD+ => Formate + 2 H+ + NADH | cytoplasm | 1.2.1.46 | GA0070618_5292 | -

Genes: GA0070618_5292, GA0070618_6116, GA0070618_4663

Subsystem: Redox Metabolism